Reactions with no subsystem in Staphylococcus aureus M0528
Subsystem of AGORA2 Staphylococcus aureus M0528, a genome-scale metabolic model of Staphylococcus aureus M0528, version 2.01. It holds 13 reactions and 19 genes.

- ADP [cytosol] + 4 H+ [extracellular space] + phosphate [cytosol] -> ATP [cytosol] + H2O [cytosol] + 3 H+ [cytosol]. ATP synthase (four protons for one ATP) (EC 3.6.3.14), encoded by unknown gene and U1M_RS07865 and unknown genes and U1M_RS07860 and U1M_RS07875 and U1M_RS07880 and U1M_RS07870.
- 2 H+ [cytosol] + 0.5 O2 [cytosol] + Ubiquinol-8 [cytosol] -> H2O [cytosol] + 2 H+ [extracellular space] + Ubiquinone-8 [cytosol]. cytochrome oxidase bd (ubiquinol-8: 2 protons) (EC 1.10.3.14), encoded by 1158682.3.966.peg or 1158682.3.967.peg.
- Hydrogen [cytosol] + 2 H+ [cytosol] + Ubiquinone-8 [cytosol] -> 2 H+ [extracellular space] + Ubiquinol-8 [cytosol]. hydrogenase (ubiquinone-8: 2 protons) (EC 1.12.99.6), encoded by unknown genes and U1M_RS14745 and unknown genes.
- H+ + NADH + Ubiquinone-8 -> NAD+ + Ubiquinol-8 in the cytosol. NADH dehydrogenase (ubiquinone-8 ) (EC 1.6.5.3), encoded by (U1M_RS14035 or U1M_RS14020) or U1M_RS11985.
- 2 H+ [cytosol] + Nitrate [cytosol] + Ubiquinol-8 [cytosol] -> H2O [cytosol] + 2 H+ [extracellular space] + Nitrite [cytosol] + Ubiquinone-8 [cytosol]. Nitrate reductase (Ubiquinol-8) (EC 1.7.99.4), encoded by 1158682.3.2399_3.peg or 1158682.3.2400_4.peg or 1158682.3.2401_2.peg or 1158682.3.2402_1.peg.
- 4 H+ [cytosol] + Menaquinol 8 [cytosol] + 0.5 O2 [cytosol] -> H2O [cytosol] + 4 H+ [extracellular space] + Menaquinone 8 [cytosol]. Cytochrome oxidase, proton pump (Menaquinol) (EC 1.10.3.12), encoded by 1158682.3.938_10.peg or 1158682.3.939_9.peg or 1158682.3.940_11.peg or 1158682.3.941_12.peg.
- H+ + Menaquinone 8 + NADH -> Menaquinol 8 + NAD+ in the cytosol. NADH dehydrogenase (menaquinone-8 & 0 protons) (EC 1.6.5.3), encoded by (U1M_RS14020 or U1M_RS14035) or U1M_RS11985.
- 2 H+ [cytosol] + Menaquinol 8 [cytosol] + 0.5 O2 [cytosol] -> H2O [cytosol] + 2 H+ [extracellular space] + Menaquinone 8 [cytosol]. cytochrome oxidase bd (menaquinol-8: 2 protons) (EC 1.10.3.12), encoded by 1158682.3.966.peg or 1158682.3.967.peg.
- 0.0079397 10-Formyltetrahydrofolate + 0.0079397 2-Demethylmenaquinone 8 + 0.0079397 5-Methyltetrahydrofolate + 0.0079397 acyl carrier protein + 0.0018061 Peptidoglycan polymer (n subunits) + 0.0079397 Adenosylcobalamin + 0.0018061 Anteisoheptadecanoyllipoteichoic acid (n=24), linked, unsubstituted + 0.0018061 Anteisoheptadecanoyllipoteichoic acid (n=24), linked, N-acetyl-D-glucosamine + 0.0018061 Anteisoheptadecanoyllipoteichoic acid (n=24), linked, D-alanine substituted + 0.0018061 Anteisoheptadecanoyllipoteichoic acid (n=24), linked, glucose substituted + 0.26756 L-alanine + 0.0079397 S-Adenosyl-L-methionine + 0.1934 L-arginine + 0.14833 L-asparagine + 0.14833 L-aspartate + 41.2914 ATP + 0.0079397 calcium(2+) + 0.0079397 Chloride + 0.0085871 cardiolipin (tetraoctadecanoyl, n-C18:0) + 0.0085871 cardiolipin (14-methyl-hexadecanoyl, anteiso-C17) + 0.0085871 cardiolipin (15-methyl-hexadecanoyl, iso-C17) + 0.0079397 CoA + 0.0079397 Co2+ + 0.026124 CTP + 0.0079397 Cu2+ + 0.056954 L-cysteine + 0.017981 dATP + 0.0088966 dCTP + 0.0088966 dGTP + DNA replication + 0.017981 dTTP + 0.0079397 FAD + 0.0079397 Fe2+ + 0.0079397 Fe3+ + 0.261 L-glutamine + 0.261 L-glutamate + 0.40933 Glycine + 0.0018061 glycerol teichoic acid (n=45), linked, unsubstituted + 0.0018061 glycerol teichoic acid (n=45), linked, D-ala substituted + 0.0018061 glycerol teichoic acid (n=45), linked, glucose substituted + 0.0079397 Reduced glutathione + 0.042403 GTP + 41.257 H+ + 0.081948 L-histidine + 0.0018061 Isoheptadecanoyllipoteichoic acid (n=24), linked, unsubstituted + 0.0018061 Isoheptadecanoyllipoteichoic acid (n=24), linked, N-acetyl-D-glucosamine + 0.0018061 Isoheptadecanoyllipoteichoic acid (n=24), linked, D-alanine substituted + 0.0018061 Isoheptadecanoyllipoteichoic acid (n=24), linked, glucose substituted + 0.27043 L-isoleucine + 0.0079397 potassium + 0.34746 L-leucine + 0.3237 L-lysine + 0.1135 L-methionine + 0.0079397 magnesium + 0.0079397 Mn2+ + 0.0079397 Menaquinone 8 + 0.0079397 NAD+ + 0.0079397 NADP+ + 0.0085871 phosphatidylethanolamine (dioctadecanoyl, n-C18:0) + 0.0085871 Phosphatidylethanolamine (14-methyl-hexadecanoyl, anteiso-C17) + 0.0085871 Phosphatidylethanolamine (15-methyl-hexadecanoyl, iso-C17) + 0.0085871 Phosphatidylglycerol (dioctadecanoyl, n-C18:0) + 0.0085871 Phosphatidylglycerol (14-methyl-hexadecanoyl, anteiso-C17) + 0.0085871 Phosphatidylglycerol (15-methyl-hexadecanoyl, iso-C17) + 0.17619 L-phenylalanine + 0.0079397 Protoheme + 0.16103 L-proline + Protein biosynthesis + 0.0079397 Putrescine + 0.0079397 Pyridoxal 5-phosphate + 0.0079397 Ubiquinone-8 + 0.0079397 Riboflavin + RNA transcription + 0.21675 L-serine + 0.0079397 Siroheme + 0.0079397 sulfate + 0.0079397 Spermidine + 0.0018061 Stearoyllipoteichoic acid (n=24), linked, unsubstituted + 0.0018061 Stearoyllipoteichoic acid (n=24), linked, N-acetyl-D-glucosamine + 0.0018061 Stearoyllipoteichoic acid (n=24), linked, D-alanine substituted + 0.0018061 Stearoyllipoteichoic acid (n=24), linked, glucose substituted + 0.0018061 minor teichoic acid (acetylgalactosamine glucose phosphate, n=30) + 0.001806 teichuronic acid (GlcA + GalNac, 45 repeating unit) + 0.0079397 5,6,7,8-Tetrahydrofolate + 0.0079397 Thiamine diphosphate + 0.18684 L-threonine + 0.054496 L-tryptophan + 0.11104 L-tyrosine + 0.0018061 Undecaprenyl diphosphate + 0.001806 UDP-D-glucuronate + 0.028225 UTP + 0.30772 L-valine + 0.0079397 Zinc -> 0.0072242 Peptidoglycan polymer (n-1 subunits) + 41.257 ADP + 0.0079397 apoprotein + Produced biomass + 0.0079397 Cobinamide + 0.0079397 5,6-Dimethylbenzimidazole + 45.354 H2O + 41.2491 phosphate + 0.1849 Diphosphate in the cytosol. bio1, no gene assigned.
- 2 H+ [cytosol] + Menaquinol 8 [cytosol] + Nitrate [cytosol] -> H2O [cytosol] + 2 H+ [extracellular space] + Menaquinone 8 [cytosol] + Nitrite [cytosol]. Nitrate reductase (Menaquinol-8) (EC 1.7.99.4), encoded by 1158682.3.2399_3.peg or 1158682.3.2400_4.peg or 1158682.3.2401_2.peg or 1158682.3.2402_1.peg.
- H+ + Menaquinol 8 + Trimethylamine N-oxide -> H2O + Menaquinone 8 + trimethylamine in the cytosol. Trimethylamine N-oxide reductase (menaquinol 8) (EC 1.6.6.9), no gene assigned.
- 2-Demethylmenaquinone 8 + H+ + NADH -> 2-Demethylmenaquinol 8 + NAD+ in the cytosol. NADH dehydrogenase (demethylmenaquinone-8 & 0 protons) (EC 1.6.5.3), encoded by (U1M_RS14035 or U1M_RS14020) or U1M_RS11985.
- 2-Demethylmenaquinol 8 + H+ + Trimethylamine N-oxide -> 2-Demethylmenaquinone 8 + H2O + trimethylamine in the cytosol. Trimethylamine N-oxide reductase (demethylmenaquinol 8) (EC 1.6.6.9), no gene assigned.

Genes: U1M_RS07865, U1M_RS07860, U1M_RS07875, U1M_RS07880, U1M_RS07870, 1158682.3.938_10.peg, 1158682.3.939_9.peg, 1158682.3.940_11.peg, 1158682.3.941_12.peg, 1158682.3.966.peg, 1158682.3.967.peg, U1M_RS14745, U1M_RS14020, U1M_RS14035, U1M_RS11985, 1158682.3.2399_3.peg, 1158682.3.2400_4.peg, 1158682.3.2401_2.peg, 1158682.3.2402_1.peg